A KEGG organism pathway
Organism: Microbulbifer harenosus CGMCC 1.13584
Derived from the reference map by orthology, which does not show that the pathway is active here.
Only part of this genome's gene assignments is listed here.

Reaction sequence 1 (genes listed for only part of it)
1) Nitrate <=> Nitrite. Nitrite + Acceptor + H2O <=> Nitrate + Reduced acceptor (R00798, EC 1.7.99.-). Catalysed by nitrate reductase (cytochrome): napA (ACONUD_17715). Alternatively: 2 Ferrocytochrome + Nitrate <=> 2 Ferricytochrome + Nitrite + H2O (R03071, EC 1.9.6.1). Catalysed by nitrate reductase (cytochrome): napA.
2) Nitrite <=> Ammonia. Reaction R00787 or R05712.

Reaction sequence 2
1) L-Proline <=> (S)-1-Pyrroline-5-carboxylate. L-Proline + Quinone <=> (S)-1-Pyrroline-5-carboxylate + Hydroquinone (R01253, EC 1.5.5.2). Catalysed by RHH-type transcriptional regulator, proline utilization regulon repressor / proline dehydrogenase / delta 1-pyrroline-5-carboxylate dehydrogenase: putA (ACONUD_06205).
2) (S)-1-Pyrroline-5-carboxylate <=> L-Glutamate 5-semialdehyde. L-Glutamate 5-semialdehyde <=> (S)-1-Pyrroline-5-carboxylate + H2O (R03314). Non-enzymatic.
3) L-Glutamate 5-semialdehyde <=> L-Glutamate. L-Glutamate 5-semialdehyde + NADP+ + H2O <=> L-Glutamate + NADPH + H+ (R13148, EC 1.2.1.88). Catalysed by RHH-type transcriptional regulator, proline utilization regulon repressor / proline dehydrogenase / delta 1-pyrroline-5-carboxylate dehydrogenase: putA.

Reaction sequence 3 (genes listed for only part of it)
1) D-Fructose 6-phosphate <=> D-Glucosamine 6-phosphate. Reaction R00768.
2) D-Glucosamine 6-phosphate <=> alpha-D-Glucosamine 1-phosphate. Reaction R02060.
3) alpha-D-Glucosamine 1-phosphate <=> N-Acetyl-alpha-D-glucosamine 1-phosphate. Acetyl-CoA + alpha-D-Glucosamine 1-phosphate <=> CoA + N-Acetyl-alpha-D-glucosamine 1-phosphate (R05332, EC 2.3.1.157). Catalysed by bifunctional UDP-N-acetylglucosamine pyrophosphorylase / glucosamine-1-phosphate N-acetyltransferase: glmU (ACONUD_15595).
4) N-Acetyl-alpha-D-glucosamine 1-phosphate <=> UDP-N-acetyl-alpha-D-glucosamine. UTP + N-Acetyl-alpha-D-glucosamine 1-phosphate <=> Diphosphate + UDP-N-acetyl-alpha-D-glucosamine (R00416, EC 2.7.7.23). Catalysed by bifunctional UDP-N-acetylglucosamine pyrophosphorylase / glucosamine-1-phosphate N-acetyltransferase: glmU.

Reaction sequence 4 (genes listed for only part of it)
1) Glycine + Lipoylprotein <=> [Protein]-S8-aminomethyldihydrolipoyllysine + CO2. Reaction R03425.
2) [Protein]-S8-aminomethyldihydrolipoyllysine + Tetrahydrofolate <=> Dihydrolipoylprotein + 5,10-Methylenetetrahydrofolate + Ammonia (R04125, EC 2.1.2.10). Catalysed by glycine cleavage system T protein (aminomethyltransferase): gcvT (ACONUD_13020).
3) Dihydrolipoylprotein <=> Lipoylprotein. Dihydrolipoylprotein + NAD+ <=> Lipoylprotein + NADH + H+ (R03815, EC 1.8.1.4). Catalysed by dihydrolipoyl dehydrogenase: lpdA (ACONUD_09065).
4) From the substrate of step 2: Glycine + Tetrahydrofolate <=> Ammonia + 5,10-Methylenetetrahydrofolate. Glycine + Tetrahydrofolate + NAD+ <=> 5,10-Methylenetetrahydrofolate + Ammonia + CO2 + NADH + H+ (R01221, EC 1.4.1.27). Catalysed by dihydrolipoyl dehydrogenase: lpdA; glycine cleavage system T protein (aminomethyltransferase): gcvT.

Further reactions
* Acetyl-[acyl-carrier protein] + Malonyl-[acyl-carrier protein] <=> Acetoacetyl-[acp]. Acetyl-[acyl-carrier protein] + Malonyl-[acyl-carrier protein] <=> Acetoacetyl-[acp] + CO2 + Acyl-carrier protein (R04355, EC 2.3.1.179). Catalysed by 3-oxoacyl-[acyl-carrier-protein] synthase II: fabF (ACONUD_05520).
* Butyryl-[acp] + Malonyl-[acyl-carrier protein] <=> 3-Oxohexanoyl-[acp]. Butyryl-[acp] + Malonyl-[acyl-carrier protein] <=> 3-Oxohexanoyl-[acp] + CO2 + Acyl-carrier protein (R04952, EC 2.3.1.179). Catalysed by 3-oxoacyl-[acyl-carrier-protein] synthase II: fabF.
* Hexanoyl-[acp] + Malonyl-[acyl-carrier protein] <=> 3-Oxooctanoyl-[acp]. Hexanoyl-[acp] + Malonyl-[acyl-carrier protein] <=> 3-Oxooctanoyl-[acp] + CO2 + Acyl-carrier protein (R04957, EC 2.3.1.179). Catalysed by 3-oxoacyl-[acyl-carrier-protein] synthase II: fabF.
* Octanoyl-[acp] + Malonyl-[acyl-carrier protein] <=> 3-Oxodecanoyl-[acp]. Octanoyl-[acp] + Malonyl-[acyl-carrier protein] <=> 3-Oxodecanoyl-[acp] + CO2 + Acyl-carrier protein (R04960, EC 2.3.1.179). Catalysed by 3-oxoacyl-[acyl-carrier-protein] synthase II: fabF.
* Decanoyl-[acp] + Malonyl-[acyl-carrier protein] <=> 3-Oxododecanoyl-[acp]. Decanoyl-[acp] + Malonyl-[acyl-carrier protein] <=> 3-Oxododecanoyl-[acp] + CO2 + Acyl-carrier protein (R04963, EC 2.3.1.179). Catalysed by 3-oxoacyl-[acyl-carrier-protein] synthase II: fabF.
* Dodecanoyl-[acyl-carrier protein] + Malonyl-[acyl-carrier protein] <=> 3-Oxotetradecanoyl-[acp]. Dodecanoyl-[acyl-carrier protein] + Malonyl-[acyl-carrier protein] <=> 3-Oxotetradecanoyl-[acp] + CO2 + Acyl-carrier protein (R04726, EC 2.3.1.179). Catalysed by 3-oxoacyl-[acyl-carrier-protein] synthase II: fabF.
* Tetradecanoyl-[acp] + Malonyl-[acyl-carrier protein] <=> 3-Oxohexadecanoyl-[acp]. Tetradecanoyl-[acp] + Malonyl-[acyl-carrier protein] <=> 3-Oxohexadecanoyl-[acp] + CO2 + Acyl-carrier protein (R04968, EC 2.3.1.179). Catalysed by 3-oxoacyl-[acyl-carrier-protein] synthase II: fabF.
* Palmitoyl-CoA <=> trans-Hexadec-2-enoyl-CoA. Palmitoyl-CoA + FAD <=> trans-Hexadec-2-enoyl-CoA + FADH2 (R01279, EC 1.3.99.-). Catalysed by acyl-CoA dehydrogenase: ACONUD_05370.
* Tetradecanoyl-CoA <=> trans-Tetradec-2-enoyl-CoA. Tetradecanoyl-CoA + FAD <=> trans-Tetradec-2-enoyl-CoA + FADH2 (R03990, EC 1.3.99.-). Catalysed by acyl-CoA dehydrogenase: ACONUD_05370.
* Lauroyl-CoA <=> 2-trans-Dodecenoyl-CoA. Lauroyl-CoA + FAD <=> 2-trans-Dodecenoyl-CoA + FADH2 (R03857, EC 1.3.99.-). Catalysed by acyl-CoA dehydrogenase: ACONUD_05370.
* Decanoyl-CoA <=> trans-Dec-2-enoyl-CoA. Decanoyl-CoA + FAD <=> trans-Dec-2-enoyl-CoA + FADH2 (R04754, EC 1.3.99.-). Catalysed by acyl-CoA dehydrogenase: ACONUD_05370.
* Octanoyl-CoA <=> trans-Oct-2-enoyl-CoA. Octanoyl-CoA + FAD <=> trans-Oct-2-enoyl-CoA + FADH2 (R03777, EC 1.3.99.-). Catalysed by acyl-CoA dehydrogenase: ACONUD_05370.
* Hexanoyl-CoA <=> trans-Hex-2-enoyl-CoA. Hexanoyl-CoA + FAD <=> trans-Hex-2-enoyl-CoA + FADH2 (R04751, EC 1.3.99.-). Catalysed by acyl-CoA dehydrogenase: ACONUD_05370.
* Butanoyl-CoA <=> Crotonoyl-CoA. Butanoyl-CoA + FAD <=> FADH2 + Crotonoyl-CoA (R01175, EC 1.3.99.-). Catalysed by acyl-CoA dehydrogenase: ACONUD_05370.
* Acetyl-CoA <=> Malonyl-CoA. ATP + Acetyl-CoA + HCO3- <=> ADP + Orthophosphate + Malonyl-CoA (R00742, EC 6.4.1.2). Catalysed by acetyl-CoA carboxylase, biotin carboxylase subunit: accC (ACONUD_18260).
* Succinate <=> Succinyl-CoA. ATP + Succinate + CoA <=> ADP + Orthophosphate + Succinyl-CoA (R00405, EC 6.2.1.5). Catalysed by succinyl-CoA synthetase alpha subunit: sucD (ACONUD_09055); succinyl-CoA synthetase beta subunit: sucC (ACONUD_09060).
* Isocitrate <=> cis-Aconitate. Isocitrate <=> cis-Aconitate + H2O (R01900, EC 4.2.1.3). Catalysed by aconitate hydratase 2 / 2-methylisocitrate dehydratase: acnB (ACONUD_04010).
* cis-Aconitate <=> Citrate. Citrate <=> cis-Aconitate + H2O (R01325, EC 4.2.1.3). Catalysed by aconitate hydratase 2 / 2-methylisocitrate dehydratase: acnB.
* L-Methionine <=> S-Adenosyl-L-methionine. Orthophosphate + Diphosphate + S-Adenosyl-L-methionine <=> ATP + L-Methionine + H2O (R00177, EC 2.5.1.6). Catalysed by S-adenosylmethionine synthetase: metK (ACONUD_13705).
* 5'-Phosphoribosyl-N-formylglycinamide <=> 2-(Formamido)-N1-(5'-phosphoribosyl)acetamidine. ATP + 5'-Phosphoribosyl-N-formylglycinamide + L-Glutamine + H2O <=> ADP + Orthophosphate + 2-(Formamido)-N1-(5'-phosphoribosyl)acetamidine + L-Glutamate (R04463, EC 6.3.5.3). Catalysed by phosphoribosylformylglycinamidine synthase: purL (ACONUD_02695).
* 2-(Formamido)-N1-(5'-phosphoribosyl)acetamidine <=> Aminoimidazole ribotide. ATP + 2-(Formamido)-N1-(5'-phosphoribosyl)acetamidine <=> ADP + Orthophosphate + Aminoimidazole ribotide (R04208, EC 6.3.3.1). Catalysed by phosphoribosylformylglycinamidine cyclo-ligase: purM (ACONUD_02580).
* Pyruvate <=> (S)-2-Acetolactate. (S)-2-Acetolactate + CO2 <=> 2 Pyruvate (R00226, EC 2.2.1.6). Catalysed by acetolactate synthase I/III small subunit: ilvN (ACONUD_11220).
* 2-Oxobutanoate <=> (S)-2-Aceto-2-hydroxybutanoate. Pyruvate + 2-Oxobutanoate <=> (S)-2-Aceto-2-hydroxybutanoate + CO2 (R08648, EC 2.2.1.6). Catalysed by acetolactate synthase I/III small subunit: ilvN.
* Phosphoenolpyruvate <=> Pyruvate. ATP + Pyruvate <=> ADP + Phosphoenolpyruvate (R00200, EC 2.7.1.40). Catalysed by pyruvate kinase: pyk (ACONUD_00415), pyk (ACONUD_01495).
* UDP-2,3-bis(3-hydroxytetradecanoyl)glucosamine + Lipid X <=> Lipid A disaccharide. UDP-2,3-bis(3-hydroxytetradecanoyl)glucosamine + Lipid X <=> UDP + Lipid A disaccharide (R04606, EC 2.4.1.182). Catalysed by lipid-A-disaccharide synthase: lpxB (ACONUD_07900).
* Lipid A disaccharide <=> 2,3,2'3'-Tetrakis(3-hydroxytetradecanoyl)-D-glucosaminyl-1,6-beta-D-glucosamine 1,4'-bisphosphate. ATP + Lipid A disaccharide <=> ADP + 2,3,2'3'-Tetrakis(3-hydroxytetradecanoyl)-D-glucosaminyl-1,6-beta-D-glucosamine 1,4'-bisphosphate (R04657, EC 2.7.1.130). Catalysed by tetraacyldisaccharide 4'-kinase: lpxK (ACONUD_04740).
* L-Glutamate <=> L-Glutamyl-tRNA(Glu). tRNA(Glu) + L-Glutamate + ATP <=> L-Glutamyl-tRNA(Glu) + Diphosphate + AMP (R05578, EC 6.1.1.17). Catalysed by glutamyl-tRNA synthetase: gltX (ACONUD_01065).
* L-Glutamyl-tRNA(Glu) <=> (S)-4-Amino-5-oxopentanoate. L-Glutamyl-tRNA(Glu) + NADPH + H+ <=> (S)-4-Amino-5-oxopentanoate + tRNA(Glu) + NADP+ (R04109, EC 1.2.1.70). Catalysed by glutamyl-tRNA reductase: hemA (ACONUD_01580).
* Malonyl-[acp] methyl ester <=> 3-Ketoglutaryl-[acp] methyl ester. Malonyl-[acp] methyl ester + Malonyl-[acyl-carrier protein] <=> 3-Ketoglutaryl-[acp] methyl ester + CO2 + Acyl-carrier protein (R10115, EC 2.3.1.179). Catalysed by 3-oxoacyl-[acyl-carrier-protein] synthase II: fabF.
* Glutaryl-[acp] methyl ester <=> 3-Ketopimeloyl-[acp] methyl ester. Glutaryl-[acp] methyl ester + Malonyl-[acyl-carrier protein] <=> 3-Ketopimeloyl-[acp] methyl ester + CO2 + Acyl-carrier protein (R10119, EC 2.3.1.179). Catalysed by 3-oxoacyl-[acyl-carrier-protein] synthase II: fabF.
* GTP <=> 2,5-Diamino-6-(5-phospho-D-ribosylamino)pyrimidin-4(3H)-one. GTP + 4 H2O <=> Formate + 2,5-Diamino-6-(5-phospho-D-ribosylamino)pyrimidin-4(3H)-one + 2 Orthophosphate (R00425, EC 3.5.4.25). Catalysed by 3,4-dihydroxy 2-butanone 4-phosphate synthase / GTP cyclohydrolase II: ribBA (ACONUD_12150).
* D-Ribulose 5-phosphate <=> L-3,4-Dihydroxybutan-2-one 4-phosphate. D-Ribulose 5-phosphate <=> L-3,4-Dihydroxybutan-2-one 4-phosphate + Formate (R07281, EC 4.1.99.12). Catalysed by 3,4-dihydroxy 2-butanone 4-phosphate synthase / GTP cyclohydrolase II: ribBA.
* Thiamin monophosphate <=> Thiamin diphosphate. ATP + Thiamin monophosphate <=> ADP + Thiamin diphosphate (R00617, EC 2.7.4.16). Catalysed by thiamine-monophosphate kinase: thiL (ACONUD_12135).
* (2S,4S)-4-Hydroxy-2,3,4,5-tetrahydrodipicolinate <=> 2,3,4,5-Tetrahydrodipicolinate. 2,3,4,5-Tetrahydrodipicolinate + NAD+ + H2O <=> (2S,4S)-4-Hydroxy-2,3,4,5-tetrahydrodipicolinate + NADH + H+ (R04198, EC 1.17.1.8). Catalysed by 4-hydroxy-tetrahydrodipicolinate reductase: dapB (ACONUD_00100).
* (2S,4S)-4-Hydroxy-2,3,4,5-tetrahydrodipicolinate <=> 2,3,4,5-Tetrahydrodipicolinate. 2,3,4,5-Tetrahydrodipicolinate + NADP+ + H2O <=> (2S,4S)-4-Hydroxy-2,3,4,5-tetrahydrodipicolinate + NADPH + H+ (R04199, EC 1.17.1.8). Catalysed by 4-hydroxy-tetrahydrodipicolinate reductase: dapB.
* D-Xylulose <=> D-Xylulose 5-phosphate. ATP + D-Xylulose <=> ADP + D-Xylulose 5-phosphate (R01639, EC 2.7.1.17). Catalysed by xylulokinase: xylB (ACONUD_17845).
* 2,3,4,5-Tetrahydrodipicolinate <=> N-Succinyl-2-L-amino-6-oxoheptanedioate. Succinyl-CoA + 2,3,4,5-Tetrahydrodipicolinate + H2O <=> CoA + N-Succinyl-2-L-amino-6-oxoheptanedioate (R04365, EC 2.3.1.117). Catalysed by 2,3,4,5-tetrahydropyridine-2,6-dicarboxylate N-succinyltransferase: dapD (ACONUD_07995).
* (Z)-But-2-ene-1,2,3-tricarboxylate <=> (2S,3R)-3-Hydroxybutane-1,2,3-tricarboxylate. (2S,3R)-3-Hydroxybutane-1,2,3-tricarboxylate <=> (Z)-But-2-ene-1,2,3-tricarboxylate + H2O (R04425, EC 4.2.1.99). Catalysed by aconitate hydratase 2 / 2-methylisocitrate dehydratase: acnB.
* (2S,3R)-3-Hydroxybutane-1,2,3-tricarboxylate <=> Succinate. (2S,3R)-3-Hydroxybutane-1,2,3-tricarboxylate <=> Pyruvate + Succinate (R00409, EC 4.1.3.30). Catalysed by methylisocitrate lyase: prpB (ACONUD_04485).
* 4-Methyl-2-oxopentanoate + Thiamin diphosphate <=> 3-Methyl-1-hydroxybutyl-ThPP + CO2 (R07601, EC 1.2.4.4). Catalysed by 2-oxoisovalerate dehydrogenase E1 component subunit alpha: pdhA (ACONUD_15590).
* 3-Methyl-1-hydroxybutyl-ThPP + Enzyme N6-(lipoyl)lysine <=> [Dihydrolipoyllysine-residue (2-methylpropanoyl)transferase] S-(3-methylbutanoyl)dihydrolipoyllysine + Thiamin diphosphate (R07602, EC 1.2.4.4). Catalysed by 2-oxoisovalerate dehydrogenase E1 component subunit alpha: pdhA.
* Enzyme N6-(dihydrolipoyl)lysine <=> Enzyme N6-(lipoyl)lysine. Enzyme N6-(dihydrolipoyl)lysine + NAD+ <=> Enzyme N6-(lipoyl)lysine + NADH + H+ (R07618, EC 1.8.1.4). Catalysed by dihydrolipoyl dehydrogenase: lpdA.
* N-Acetyl-L-glutamate <=> N-Acetyl-L-glutamate 5-phosphate. ATP + N-Acetyl-L-glutamate <=> ADP + N-Acetyl-L-glutamate 5-phosphate (R02649, EC 2.7.2.8). Catalysed by acetylglutamate kinase: argB (ACONUD_15130).
* 7-Carboxy-7-carbaguanine <=> 7-Cyano-7-carbaguanine. 2 ATP + Ammonia + 7-Carboxy-7-carbaguanine <=> 2 AMP + 2 Diphosphate + 7-Cyano-7-carbaguanine (R09978, EC 6.3.4.20). Catalysed by 7-cyano-7-deazaguanine synthase: queC (ACONUD_10640).
* 2-Dehydro-3-deoxy-D-arabino-heptonate 7-phosphate <=> 3-Dehydroquinate. 2-Dehydro-3-deoxy-D-arabino-heptonate 7-phosphate <=> 3-Dehydroquinate + Orthophosphate (R03083, EC 4.2.3.4). Catalysed by 3-dehydroquinate synthase: aroB (ACONUD_17165).
* Acetate <=> Acetyl-CoA. ATP + Acetate + CoA <=> AMP + Diphosphate + Acetyl-CoA (R00235, EC 6.2.1.1). Catalysed by acetyl-CoA synthetase: acs (ACONUD_01810), acs (ACONUD_14045).
* O-Phospho-4-hydroxy-L-threonine <=> 2-Amino-3-oxo-4-phosphonooxybutyrate. O-Phospho-4-hydroxy-L-threonine + NAD+ <=> 2-Amino-3-oxo-4-phosphonooxybutyrate + NADH + H+ (R05681, EC 1.1.1.262). Catalysed by 4-hydroxythreonine-4-phosphate dehydrogenase: pdxA (ACONUD_18040).
* 2-Amino-3-oxo-4-phosphonooxybutyrate <=> 3-Amino-2-oxopropyl phosphate. 2-Amino-3-oxo-4-phosphonooxybutyrate <=> 3-Amino-2-oxopropyl phosphate + CO2 (R07406, EC 1.1.1.262). Catalysed by 4-hydroxythreonine-4-phosphate dehydrogenase: pdxA.
* Orotate + 5-Phospho-alpha-D-ribose 1-diphosphate <=> Orotidine 5'-phosphate. Orotidine 5'-phosphate + Diphosphate <=> Orotate + 5-Phospho-alpha-D-ribose 1-diphosphate (R01870, EC 2.4.2.10). Catalysed by orotate phosphoribosyltransferase: pyrE (ACONUD_15145).
* Urocanate <=> 4-Imidazolone-5-propanoate. 4-Imidazolone-5-propanoate <=> Urocanate + H2O (R02914, EC 4.2.1.49). Catalysed by urocanate hydratase: hutU (ACONUD_13890).
* dTMP <=> dTDP. ATP + dTMP <=> ADP + dTDP (R02094, EC 2.7.4.9). Catalysed by dTMP kinase: tmk (ACONUD_05505).
* 4-Maleylacetoacetate <=> 4-Fumarylacetoacetate (R03181, EC 5.2.1.2). Catalysed by maleylacetoacetate isomerase: maiA (ACONUD_06300).
* L-Glutamate + L-Cysteine <=> gamma-L-Glutamyl-L-cysteine. ATP + L-Glutamate + L-Cysteine <=> ADP + Orthophosphate + gamma-L-Glutamyl-L-cysteine (R00894, EC 6.3.2.2). Catalysed by glutamate---cysteine ligase: gshA (ACONUD_14995).
* Xanthosine 5'-phosphate <=> GMP. ATP + Xanthosine 5'-phosphate + Ammonia <=> AMP + Diphosphate + GMP (R01230, EC 6.3.5.2). Catalysed by GMP synthase (glutamine-hydrolysing): guaA (ACONUD_08225).
* Xanthosine 5'-phosphate <=> GMP. ATP + Xanthosine 5'-phosphate + L-Glutamine + H2O <=> AMP + Diphosphate + GMP + L-Glutamate (R01231, EC 6.3.5.2). Catalysed by GMP synthase (glutamine-hydrolysing): guaA.
* UDP-alpha-D-galactose <=> UDP-glucose. UDP-glucose <=> UDP-alpha-D-galactose (R00291, EC 5.1.3.2). Catalysed by UDP-glucose 4-epimerase: galE (ACONUD_18025).
* Isocitrate <=> Citrate. Citrate <=> Isocitrate (R01324, EC 4.2.1.3). Catalysed by aconitate hydratase 2 / 2-methylisocitrate dehydratase: acnB.
* Ubiquinone + NADH + H+ => Ubiquinol + NAD+. Ubiquinone + NADH + H+ + 4 H+ <=> Ubiquinol + NAD+ + 4 H+ (R11945, EC 7.1.1.2). Catalysed by NADH-quinone oxidoreductase subunit H: nuoH (ACONUD_02105).
* 2-Oxoadipate <=> Glutaryl-CoA. 2-Oxoadipate + CoA + NAD+ <=> Glutaryl-CoA + CO2 + NADH + H+ (R01933, EC 1.2.1.-). Catalysed by dihydrolipoyl dehydrogenase: lpdA.
* Malonyl-[acyl-carrier protein] + Hexadecanoyl-[acp] <=> 3-Oxostearoyl-[acp]. Hexadecanoyl-[acp] + Malonyl-[acyl-carrier protein] <=> 3-Oxostearoyl-[acp] + Acyl-carrier protein + CO2 (R07762, EC 2.3.1.179). Catalysed by 3-oxoacyl-[acyl-carrier-protein] synthase II: fabF.
* Pantetheine 4'-phosphate <=> Dephospho-CoA. Dephospho-CoA + H2O <=> Pantetheine 4'-phosphate + AMP (R03036, EC 3.6.1.9). Catalysed by nucleoside triphosphate diphosphatase: mazG (ACONUD_06940).
* L-Glutamate <=> (S)-1-Pyrroline-5-carboxylate. (S)-1-Pyrroline-5-carboxylate + NAD+ + 2 H2O <=> L-Glutamate + NADH + H+ (R00707, EC 1.2.1.88). Catalysed by RHH-type transcriptional regulator, proline utilization regulon repressor / proline dehydrogenase / delta 1-pyrroline-5-carboxylate dehydrogenase: putA.
* L-erythro-4-Hydroxyglutamate <=> L-1-Pyrroline-3-hydroxy-5-carboxylate. L-1-Pyrroline-3-hydroxy-5-carboxylate + NAD+ + 2 H2O <=> L-erythro-4-Hydroxyglutamate + NADH + H+ (R04444, EC 1.2.1.88). Catalysed by RHH-type transcriptional regulator, proline utilization regulon repressor / proline dehydrogenase / delta 1-pyrroline-5-carboxylate dehydrogenase: putA.
* L-erythro-4-Hydroxyglutamate <=> L-1-Pyrroline-3-hydroxy-5-carboxylate. L-1-Pyrroline-3-hydroxy-5-carboxylate + NADP+ + 2 H2O <=> L-erythro-4-Hydroxyglutamate + NADPH + H+ (R04445, EC 1.2.1.88). Catalysed by RHH-type transcriptional regulator, proline utilization regulon repressor / proline dehydrogenase / delta 1-pyrroline-5-carboxylate dehydrogenase: putA.
* L-erythro-4-Hydroxyglutamate <=> L-4-Hydroxyglutamate semialdehyde. L-erythro-4-Hydroxyglutamate + NADH + H+ <=> L-4-Hydroxyglutamate semialdehyde + NAD+ + H2O (R05051, EC 1.2.1.88). Catalysed by RHH-type transcriptional regulator, proline utilization regulon repressor / proline dehydrogenase / delta 1-pyrroline-5-carboxylate dehydrogenase: putA.
* Acetate <=> Acetyl adenylate. ATP + Acetate <=> Diphosphate + Acetyl adenylate (R00316, EC 6.2.1.1). Catalysed by acetyl-CoA synthetase: acs.
* Acetyl adenylate <=> Acetyl-CoA. Acetyl adenylate + CoA <=> AMP + Acetyl-CoA (R00236, EC 6.2.1.1). Catalysed by acetyl-CoA synthetase: acs.
* Pyruvate <=> Acetyl-CoA. Pyruvate + CoA + NAD+ <=> Acetyl-CoA + CO2 + NADH + H+ (R00209, EC 1.2.1.104). Catalysed by dihydrolipoyl dehydrogenase: lpdA.
* Phosphoenolpyruvate <=> Pyruvate. Nucleoside triphosphate + Pyruvate <=> NDP + Phosphoenolpyruvate (R02320, EC 2.7.1.40). Catalysed by pyruvate kinase: pyk.
* 2-Oxoglutarate <=> Succinyl-CoA. 2-Oxoglutarate + CoA + NAD+ <=> Succinyl-CoA + CO2 + NADH + H+ (R08549, EC 1.2.1.105). Catalysed by dihydrolipoyl dehydrogenase: lpdA.
* (S)-3-Hydroxyisobutyrate <=> (S)-Methylmalonate semialdehyde. (S)-3-Hydroxyisobutyrate + NAD+ <=> (S)-Methylmalonate semialdehyde + NADH + H+ (R05066, EC 1.1.1.31). Catalysed by 3-hydroxyisobutyrate dehydrogenase: mmsB (ACONUD_12240).
* Itaconate <=> Itaconyl-CoA. ATP + Itaconate + CoA <=> ADP + Orthophosphate + Itaconyl-CoA (R02404, EC 6.2.1.5). Catalysed by succinyl-CoA synthetase alpha subunit: sucD; succinyl-CoA synthetase beta subunit: sucC.
* GTP <=> GMP. GTP + H2O <=> GMP + Diphosphate (R00426, EC 3.6.1.9). Catalysed by nucleoside triphosphate diphosphatase: mazG.
* GDP <=> GTP. GTP + Pyruvate <=> GDP + Phosphoenolpyruvate (R00430, EC 2.7.1.40). Catalysed by pyruvate kinase: pyk.
* Tetrahydrofolate <=> 10-Formyltetrahydrofolate. 10-Formyltetrahydrofolate + H2O <=> Formate + Tetrahydrofolate (R00944, EC 3.5.1.10). Catalysed by formyltetrahydrofolate deformylase: purU (ACONUD_01290).
* ATP <=> AMP. ATP + H2O <=> AMP + Diphosphate (R00087, EC 3.6.1.9). Catalysed by nucleoside triphosphate diphosphatase: mazG.
* dATP <=> dADP. dATP + Pyruvate <=> dADP + Phosphoenolpyruvate (R01138, EC 2.7.1.40). Catalysed by pyruvate kinase: pyk.
* 3-Methyl-2-oxobutanoic acid <=> [Dihydrolipoyllysine-residue (2-methylpropanoyl)transferase] S-(2-methylpropanoyl)dihydrolipoyllysine. 3-Methyl-2-oxobutanoic acid + Enzyme N6-(lipoyl)lysine <=> [Dihydrolipoyllysine-residue (2-methylpropanoyl)transferase] S-(2-methylpropanoyl)dihydrolipoyllysine + CO2 (R01701, EC 1.2.4.4). Catalysed by 2-oxoisovalerate dehydrogenase E1 component subunit alpha: pdhA.
* 2-Oxobutanoate <=> 2-(alpha-Hydroxypropyl)thiamine diphosphate. 2-Oxobutanoate + Thiamin diphosphate <=> 2-(alpha-Hydroxypropyl)thiamine diphosphate + CO2 (R10996, EC 1.2.4.4). Catalysed by 2-oxoisovalerate dehydrogenase E1 component subunit alpha: pdhA.
* 2-(alpha-Hydroxypropyl)thiamine diphosphate <=> Enzyme N6-(S-propyldihydrolipoyl)lysine. 2-(alpha-Hydroxypropyl)thiamine diphosphate + Enzyme N6-(lipoyl)lysine <=> Enzyme N6-(S-propyldihydrolipoyl)lysine + Thiamin diphosphate (R10997, EC 1.2.4.4). Catalysed by 2-oxoisovalerate dehydrogenase E1 component subunit alpha: pdhA.
* (S)-3-Methyl-2-oxopentanoic acid <=> [Dihydrolipoyllysine-residue (2-methylpropanoyl)transferase] S-(2-methylbutanoyl)dihydrolipoyllysine. (S)-3-Methyl-2-oxopentanoic acid + Enzyme N6-(lipoyl)lysine <=> [Dihydrolipoyllysine-residue (2-methylpropanoyl)transferase] S-(2-methylbutanoyl)dihydrolipoyllysine + CO2 (R04225, EC 1.2.4.4). Catalysed by 2-oxoisovalerate dehydrogenase E1 component subunit alpha: pdhA.
* CTP <=> CMP. CTP + H2O <=> CMP + Diphosphate (R00515, EC 3.6.1.9, 3.6.1.-). Catalysed by nucleoside triphosphate diphosphatase: mazG; nucleoside triphosphate pyrophosphatase: ACONUD_01670.
* dCTP <=> dUTP. dCTP + H2O <=> dUTP + Ammonia (R02325, EC 3.5.4.13). Catalysed by dCTP deaminase: dcd (ACONUD_09340).
* dUDP <=> dUMP. ATP + dUMP <=> ADP + dUDP (R02098, EC 2.7.4.9). Catalysed by dTMP kinase: tmk.
* UMP <=> UTP. UTP + H2O <=> UMP + Diphosphate (R00662, EC 3.6.1.9, 3.6.1.-). Catalysed by nucleoside triphosphate diphosphatase: mazG; nucleoside triphosphate pyrophosphatase: ACONUD_01670.
* UDP-glucose <=> D-Glucose 1-phosphate. UDP-glucose + H2O <=> UMP + D-Glucose 1-phosphate (R00287, EC 3.6.1.9). Catalysed by nucleoside triphosphate diphosphatase: mazG.
* 4-Hydroxybenzoyl-CoA <=> 4-Hydroxybenzoate. 4-Hydroxybenzoyl-CoA + H2O <=> 4-Hydroxybenzoate + CoA (R01301, EC 3.1.2.23). Catalysed by 4-hydroxybenzoyl-CoA thioesterase: ybgC (ACONUD_10680).
* Nicotinate D-ribonucleotide <=> Deamino-NAD+. Deamino-NAD+ + H2O <=> AMP + Nicotinate D-ribonucleotide (R03004, EC 3.6.1.9). Catalysed by nucleoside triphosphate diphosphatase: mazG.
* dGDP <=> dGTP. dGTP + Pyruvate <=> dGDP + Phosphoenolpyruvate (R01858, EC 2.7.1.40). Catalysed by pyruvate kinase: pyk.
* Links Enzyme N6-(lipoyl)lysine + 4-Methyl-2-oxopentanoate and [Dihydrolipoyllysine-residue (2-methylpropanoyl)transferase] S-(3-methylbutanoyl)dihydrolipoyllysine. 4-Methyl-2-oxopentanoate + Enzyme N6-(lipoyl)lysine <=> [Dihydrolipoyllysine-residue (2-methylpropanoyl)transferase] S-(3-methylbutanoyl)dihydrolipoyllysine + CO2 (R01702, EC 1.2.4.4). Catalysed by 2-oxoisovalerate dehydrogenase E1 component subunit alpha: pdhA.
* dTTP <=> dTMP. dTTP + H2O <=> dTMP + Diphosphate (R11323, EC 3.6.1.9, 3.6.1.-). Catalysed by nucleoside triphosphate diphosphatase: mazG; nucleoside triphosphate pyrophosphatase: ACONUD_01670.
* Urea <=> HCO3-. Urea + 2 H2O <=> HCO3- + 2 Ammonia (R13420, EC 3.5.1.5). Catalysed by urease subunit alpha: ureC (ACONUD_12535).
* Propanoate <=> Propanoyl-CoA. ATP + Propanoate + CoA <=> AMP + Diphosphate + Propanoyl-CoA (R00925, EC 6.2.1.1). Catalysed by acetyl-CoA synthetase: acs.
* L-Glutamate 5-semialdehyde <=> L-Glutamate. L-Glutamate 5-semialdehyde + NAD+ + H2O <=> L-Glutamate + NADH + H+ (R00245, EC 1.2.1.88). Catalysed by RHH-type transcriptional regulator, proline utilization regulon repressor / proline dehydrogenase / delta 1-pyrroline-5-carboxylate dehydrogenase: putA.
* Glutathione disulfide <=> Glutathione. 2 Glutathione + NADP+ <=> Glutathione disulfide + NADPH + H+ (R00115, EC 1.8.1.7). Catalysed by glutathione reductase (NADPH): gorA (ACONUD_03740).
* ITP <=> IMP. ITP + H2O <=> IMP + Diphosphate (R00720, EC 3.6.1.66, 3.6.1.8). Catalysed by nucleoside triphosphate diphosphatase: mazG.
* Nicotinamide D-ribonucleotide <=> NAD+. NAD+ + H2O <=> AMP + Nicotinamide D-ribonucleotide (R00103, EC 3.6.1.9). Catalysed by nucleoside triphosphate diphosphatase: mazG.
* (S)-2-Aminobutanoate <=> gamma-L-Glutamyl-L-2-aminobutyrate. ATP + L-Glutamate + (S)-2-Aminobutanoate <=> ADP + Orthophosphate + gamma-L-Glutamyl-L-2-aminobutyrate (R10993, EC 6.3.2.2). Catalysed by glutamate---cysteine ligase: gshA.
* Acyl-[acyl-carrier protein] + Malonyl-[acyl-carrier protein] <=> 3-Oxoacyl-[acyl-carrier protein] + CO2 + Acyl-carrier protein (R02768, EC 2.3.1.179). Catalysed by 3-oxoacyl-[acyl-carrier-protein] synthase II: fabF.

Other genes on the map
* atpA (ACONUD_15635): F-type H+/Na+-transporting ATPase subunit alpha [K02111; EC 7.1.2.2, 7.2.2.1]

The pathway described above: Metabolic pathways - Microbulbifer harenosus CGMCC 1.13584
KEGG pathway mhau01100
Class: Pathway map

Modules complete in this genome
* De novo purine biosynthesis, PRPP + glutamine => IMP (M00048)
* Dissimilatory nitrate reduction, nitrate => ammonia (M00530)
* Isoleucine biosynthesis, threonine => 2-oxobutanoate => isoleucine (M00570)
* F-type ATPase, prokaryotes and chloroplasts (M00157)
* Proline degradation, proline => glutamate (M00970)
* UDP-GlcNAc biosynthesis, prokaryotes, Fru-6P => UDP-GlcNAc (M00909)
* UDP-MurNAc biosynthesis, Fru-6P => UDP-MurNAc (M00995)
